allOutput (diCenzo-GC/S_meliloti_pSymA_swapping): Reactions with no subsystem (part 1 of 4)
Organism: an organism or community that the file does not name
453 reactions and 377 genes.

1. Ferrocytochrome-c:oxygen oxidoreductase (rxn00058_c0), EC 1.7.2.1, 1.9.3.1
   4 H+ + O2 + 4 Cytochrome c2+ <-> 2 H2O + 4 Cytochrome c3+  (cytosol)
   Genes: ((Annotated_BL225C.CDS.11501 or Annotated_BL225C.CDS.11671 or Annotated_BL225C.CDS.11261) or smc01983 or (smc00009 or smb20174 or smb21368) or smc01985 or (smc00010 or smb21370) or (Annotated_BL225C.CDS.11499 or Annotated_BL225C.CDS.11259 or Annotated_BL225C.CDS.11673) or (Annotated_BL225C.CDS.11260 or Annotated_BL225C.CDS.11672 or Annotated_BL225C.CDS.11500) or (Annotated_BL225C.CDS.11498 or Annotated_BL225C.CDS.11674 or Annotated_BL225C.CDS.11258) or (smb21370 or smc00013) or smc01982 or smc03941 or smc01984) or ((smc01983 or (smc00009) or smc01985 or (smc00010) or (smc00013) or smc01982 or smc03941 or smc01984) or ((Annotated_BL225C.CDS.10639) or (Annotated_BL225C.CDS.10640)))

2. D-Mannose-6-phosphate ketol-isomerase (rxn00559_c0), EC 5.3.1.8
   D-mannose-6-phosphate <-> D-fructose-6-phosphate  (cytosol)
   Genes: smc03111 or smc03111

3. ATP:D-fructose 6-phosphotransferase (rxn00547_c0), EC 2.7.1.1, 2.7.1.4
   D-Fructose + ATP <-> ADP + D-fructose-6-phosphate  (cytosol)
   Genes: (smc02167 or smc02846 or smb21374 or smc02164) or ((smc02167 or smc02846 or smc02164))

4. Pyrophosphate:D-fructose-6-phosphate 1-phosphotransferase (rxn00551_c0), EC 2.7.1.90
   PPi + D-fructose-6-phosphate <-> H+ + Phosphate + D-fructose-1,6-bisphosphate  (cytosol)
   Genes: smc01852 or (smc01852)

5. D-Glucose-6-phosphate ketol-isomerase (rxn00558_c0), EC 5.3.1.9
   D-glucose-6-phosphate <-> D-fructose-6-phosphate  (cytosol)
   Genes: smc02042 or (smc02042)

6. 1L-myo-Inositol-1-phosphate lyase (isomerizing) (rxn00609_c0)
   Inositol 1-phosphate <-> D-glucose-6-phosphate  (cytosol)
   Genes: smb20249

7. Lactose galactohydrolase (rxn00816_c0), EC 3.2.1.108, 3.2.1.23
   H2O + LACT <-> D-Glucose + Galactose  (cytosol)
   Genes: smb21655

8. xylose isomerase (rxn00223_c0), EC 5.3.1.5
   D-Glucose <-> D-Fructose  (cytosol)
   Genes: smc03163 or (smc03163)

9. Lactulose galactohydrolase (rxn00816b_c0), EC 3.2.1.108, 3.2.1.23
   H2O + Lactulose <-> D-Fructose + Galactose  (cytosol)
   Genes: smb21655

10. Psicose isomerase (rxnPSCIS_c0)
   D-Psicose <-> D-Fructose  (cytosol)
   Genes: smb20488

11. Methyl beta D galactoside galactohydrolase (rxn00816c_c0), EC 3.2.1.108, 3.2.1.23
   H2O + Methyl beta-D-galactoside <-> Galactose + Methane  (cytosol)
   Genes: smb21655

12. rxn00847 (rxn00847_c0), EC 1.1.99.8
   Pyrroloquinoline-quinone + Methanol -> Formaldehyde + PQQH2  (cytosol)
   Genes: smb20173

13. N-methyl glutamate dehydrogenase (rxnGFC1b)
   NADH + H2O + N-Methyl-L-glutamate <-> NAD + L-Glutamate + Formaldehyde  (cytosol)
   Genes: (smc02605 and smc02606 and smc02607 and smc02608) or (smc02605 and smc02606 and smc02607 and smc02608)

14. 10-Formyltetrahydrofolate:L-glutamate ligase (ADP-forming) (rxn01210_c0), EC 6.3.2.12, 6.3.2.17
   ATP + L-Glutamate + 10-Formyltetrahydrofolate -> H+ + Phosphate + ADP + 10-Formyl-THF-L-glutamate  (cytosol)
   Genes: (smc02763 and smc02763) or ((smc02763 and smc02763))

15. 4-Hydroxy-L-glutamate:2-oxoglutarate aminotransferase (rxn02339_c0), EC 2.6.1.23
   2-Oxoglutarate + 4-Hydroxy-L-glutamate <-> L-Glutamate + 4-Hydroxy-2-oxoglutarate  (cytosol)
   Genes: (smc04326 or smc01578 or smc00294 or smc00387 or smc02262 or smb20039 or smc01969 or smc04386) or ((smc04326 or smc01578 or smc00294 or smc00387 or smc02262 or smc01969 or smc04386) or (Annotated_BL225C.CDS.12093 or Annotated_BL225C.CDS.11462 or Annotated_BL225C.CDS.11393))

16. (5-Glutamyl)-peptide:amino-acid 5-glutamyltransferase (rxn02792_c0), EC 2.3.2.2
   H+ + L-Glutamate + L-3-Cyanoalanine -> H2O + CO2 + gamma-Glutamyl-3-aminopropiononitrile  (cytosol)
   Genes: smb20585

17. Hydrogenobyrinate  <=> Hydrogenobyrinate a,c diamide (rxn11544_c0)
   H2O + 2 ATP + 2 L-Glutamine + Hydrogenobyrinate <-> PPi + 2 ADP + 2 L-Glutamate + Hydrogenobyrinate diamide  (cytosol)
   Genes: smc04282 or smc04282

18. aminopeptidase (rxn12634_c0)
   H2O + gly-glu-L <-> L-Glutamate + Glycine  (cytosol)
   Genes: (smc02825 or Annotated_BL225C.CDS.11821 or smc02370 or (smb21002 or smc00298) or smc00585) or ((smc02825 or smc02370 or (smc00298) or smc00585))

19. aminopeptidase (rxn12640_c0)
   H2O + ala-L-glu-L <-> L-Glutamate + L-Alanine  (cytosol)
   Genes: (smc02825 or Annotated_BL225C.CDS.11821 or smc02370 or (smb21002 or smc00298) or smc00585) or ((smc02825 or smc02370 or (smc00298) or smc00585))

20. N-methyl-L-glutamate synthase (rxnGFC1a)
   H2O + N5-Methyl-L-glutamine <-> NH3 + L-Glutamate + N-Methyl-L-glutamate  (cytosol)
   Genes: (smc02610 and smc02611 and smc02612) or (smc02610 and smc02611 and smc02612)

21. N-acetylglutaminylglutamine amide synthase (rxnNAGGAs)
   L-Glutamine + cpdNAGG <-> L-Glutamate + cpdNAGGA  (cytosol)
   Genes: smb20481

22. aminopeptidase (rxn12633_c0), EC 3.4.13.18
   H2O + ala-L-asp-L <-> L-Aspartate + L-Alanine  (cytosol)
   Genes: (smc02825 or Annotated_BL225C.CDS.11821 or smc02370 or (smb21002 or smc00298) or smc00585) or ((smc02825 or smc02370 or (smc00298) or smc00585))

23. aminopeptidase (rxn12636_c0)
   H2O + H+ + met-L-ala-L <-> L-Methionine + L-Alanine  (cytosol)
   Genes: (Annotated_BL225C.CDS.11821 or smc02825 or (smb21002 or smc00298) or smc00585 or smc02370) or ((smc02825 or (smc00298) or smc00585 or smc02370))

24. aminopeptidase (rxn12639_c0), EC 3.4.13.18
   H2O + Ala-Gln <-> L-Glutamine + L-Alanine  (cytosol)
   Genes: (smc02825 or Annotated_BL225C.CDS.11821 or smc02370 or (smb21002 or smc00298) or smc00585) or ((smc02825 or smc02370 or (smc00298) or smc00585))

25. aminopeptidase (rxn12641_c0), EC 3.4.13.18
   H2O + L-alanylglycine <-> Glycine + L-Alanine  (cytosol)
   Genes: (smc02825 or Annotated_BL225C.CDS.11821 or smc02370 or (smb21002 or smc00298) or smc00585) or ((smc02825 or smc02370 or (smc00298) or smc00585))

26. aminopeptidase (rxn12635_c0), EC 3.4.13.18
   H2O + Gly-Met <-> L-Methionine + Glycine  (cytosol)
   Genes: (smc02825 or Annotated_BL225C.CDS.11821 or smc02370 or (smb21002 or smc00298) or smc00585) or ((smc02825 or smc02370 or (smc00298) or smc00585))

27. aminopeptidase (rxn12637_c0), EC 3.4.13.18
   H2O + gly-asp-L <-> L-Aspartate + Glycine  (cytosol)
   Genes: (smc02825 or Annotated_BL225C.CDS.11821 or smc02370 or (smb21002 or smc00298) or smc00585) or ((smc02825 or smc02370 or (smc00298) or smc00585))

28. aminopeptidase (rxn12645_c0)
   H2O + gly-asn-L <-> Glycine + L-Asparagine  (cytosol)
   Genes: (smc02825 or Annotated_BL225C.CDS.11821 or smc02370 or (smb21002 or smc00298) or smc00585) or ((smc02825 or smc02370 or (smc00298) or smc00585))

29. aminopeptidase (rxn12646_c0), EC 3.4.13.18
   H2O + Gly-Gln <-> L-Glutamine + Glycine  (cytosol)
   Genes: (smc02825 or Annotated_BL225C.CDS.11821 or smc02370 or (smb21002 or smc00298) or smc00585) or ((smc02825 or smc02370 or (smc00298) or smc00585))

30. Gly-Cys aminopeptidase (rxn12844_c0), EC 3.4.11.2
   H2O + Gly-Cys <-> Glycine + L-Cysteine  (cytosol)
   Genes: (smc02825 or Annotated_BL225C.CDS.11821 or smc02370 or (smb21002 or smc00298) or smc00585) or ((smc02825 or smc02370 or (smc00298) or smc00585))

31. Gly-Leu aminopeptidase (rxn12845_c0), EC 3.4.11.2
   H2O + Gly-Leu <-> Glycine + L-Leucine  (cytosol)
   Genes: (smc02825 or Annotated_BL225C.CDS.11821 or smc02370 or (smb21002 or smc00298) or smc00585) or ((smc02825 or smc02370 or (smc00298) or smc00585))

32. Gly-Phe aminopeptidase (rxn12846_c0), EC 3.4.11.2
   H2O + Gly-Phe <-> Glycine + L-Phenylalanine  (cytosol)
   Genes: (smc02825 or Annotated_BL225C.CDS.11821 or smc02370 or (smb21002 or smc00298) or smc00585) or ((smc02825 or smc02370 or (smc00298) or smc00585))

33. Gly-Try aminopeptidase (rxn12847_c0), EC 3.4.11.2
   H2O + Gly-Tyr <-> Glycine + L-Tyrosine  (cytosol)
   Genes: (smc02825 or Annotated_BL225C.CDS.11821 or smc02370 or (smb21002 or smc00298) or smc00585) or ((smc02825 or smc02370 or (smc00298) or smc00585))

34. thiazole phosphate synthesis (rxn09310_c0)
   ATP + L-Tyrosine + L-Cysteine + 1-deoxy-D-xylulose5-phosphate -> H2O + PPi + CO2 + AMP + L-Alanine + 4-Methyl-5--2-phosphoethyl-thiazole + 4-Hydroxy-benzylalcohol  (cytosol)
   Genes: smb23463 and smb20617

35. aminopeptidase (rxn12642_c0), EC 3.4.13.18
   H2O + Ala-His <-> L-Alanine + L-Histidine  (cytosol)
   Genes: (smc02825 or Annotated_BL225C.CDS.11821 or smc02370 or (smb21002 or smc00298) or smc00585) or ((smc02825 or smc02370 or (smc00298) or smc00585))

36. aminopeptidase (rxn12644_c0)
   H2O + ala-L-Thr-L <-> L-Alanine + L-Threonine  (cytosol)
   Genes: (smc02825 or Annotated_BL225C.CDS.11821 or smc02370 or (smb21002 or smc00298) or smc00585) or ((smc02825 or smc02370 or (smc00298) or smc00585))

37. Nitrogen fixing symbiosis reaction (symbiosis_c0)
   Glycogen [cytosol] + 3 H+ [cytosol] + L-Aspartate [cytosol] + L-Alanine [cytosol] + L-Arginine [cytosol] + Palmitate [cytosol] + cpdFixed [cytosol] + 0.01 cpdSymCoF [cytosol] -> L-Alanine [extracellular space] + L-Aspartate [extracellular space] + glycogen(n-1) [cytosol] + cpdFixed [extracellular space]

38. cpd00155 phosphorylase (rxn05740_c0)
   Glycogen + H+ + Phosphate <-> glycogen(n-1) + Glucose-1-phosphate  (cytosol)
   Genes: smc04460 or (smc04460)

39. glycogen synthase (ADPGlc) (rxn08615_c0), EC 2.4.1.21
   glycogen(n-1) + ADPglucose <-> Glycogen + ADP  (cytosol)
   Genes: (smc03924 or smb20704) or ((smc03924))

40. Bulk soil biomass reaction (biomass_bulk_c0)
   0.0001 CoA + 0.0001 NADH + 0.0001 NAD + 0.0001 NADP + 0.0001 NADPH + 0.0001 Pyridoxal phosphate + 0.0001 Mg + 0.0001 fe3 + 0.0001 Fe2+ + 0.0001 K+ + 0.0001 Zn2+ + 0.017751 Peptidoglycan polymer (n subunits) + 0.0001 Ubiquinone-8 + 0.0001 GSH + 5.2742e-05 Spermidine + 0.0001 Mn2+ + 0.0001 Tetrahydrofolate + 0.0001 FAD + 0.0001 FADH2 + 0.0001 TPP + 0.012899 Phosphatidylglycerol dioctadec-11-enoyl + 0.0001 5-10-Methylenetetrahydrofolate + 0.00026356 Putrescine + 0.0001 PAN + 0.02467 Glycogen + 0.0001 Calomide + 0.0001 Co2+ + 0.0001 Folate + 0.0033073 1,2-Diacyl-sn-glycerol dioctadec-11-enoyl + 0.0001 Riboflavin + 0.043525 phosphatidylethanolamine dioctadec-11-enoyl + 0.0001 Na+ + 0.0001 BIOT + 0.0001 Holo-[carboxylase] + 0.0001 Oxidized glutathione + 0.0001 Ca2+ + 0.0071853 core oligosaccharide lipid A + 0.0027253 cardiolipin tetraoctadec-11-enoyl + 0.097369 Lecithin + 0.0033778 cpdOL + 1.0222 Poly-beta-hydroxybutyrate + 0.024919 cpdEPSLn + 0.0062297 cpdEPSHn + 0.00090612 DNA + 0.0022966 RNA + 0.00045458 Protein -> Biomass + 0.02467 glycogen(n-1) + 0.017751 Peptidoglycan polymer (n-1 subunits) + 1.0222 ((R)-3-Hydroxybutanoyl)(n-2) + 0.024919 cpdEPSLn1 + 0.0062297 cpdEPSHn1  (cytosol)

41. poly-beta-hydroxybutyrate synthesis (rxn11920), EC 2.3.1.-
   ((R)-3-Hydroxybutanoyl)(n-2) + 2 (R)-3-Hydroxybutanoyl-CoA <-> 2 CoA + Poly-beta-hydroxybutyrate  (cytosol)
   Genes: smc00296 or smc00296

42. Rhizosphere soil biomass reaction (biomass_rhizo_c0)
   0.017751 Peptidoglycan polymer (n subunits) + 5.2742e-05 Spermidine + 0.012899 Phosphatidylglycerol dioctadec-11-enoyl + 0.00026356 Putrescine + 0.02467 Glycogen + 0.0033073 1,2-Diacyl-sn-glycerol dioctadec-11-enoyl + 0.043525 phosphatidylethanolamine dioctadec-11-enoyl + 0.0071853 core oligosaccharide lipid A + 0.0027253 cardiolipin tetraoctadec-11-enoyl + 0.097369 Lecithin + 0.0033778 cpdOL + 1.0222 Poly-beta-hydroxybutyrate + 0.049837 cpdEPSLn + 0.012459 cpdEPSHn + 0.00090612 DNA + 0.0022966 RNA + 0.00045458 Protein + 0.0008927 cpdNodF -> Biomass + 0.02467 glycogen(n-1) + 0.017751 Peptidoglycan polymer (n-1 subunits) + 1.0222 ((R)-3-Hydroxybutanoyl)(n-2) + 0.049837 cpdEPSLn1 + 0.012459 cpdEPSHn1  (cytosol)

43. Peptidoglycan subunit synthesis (rxn10199_c0)
   Peptidoglycan polymer (n-1 subunits) + Undecaprenyl-diphospho-N-acetylmuramoyl--N-acetylglucosamine-L-ala-D-glu-meso-2-6-diaminopimeloyl-D-ala-D-ala <-> Peptidoglycan polymer (n subunits) + Bactoprenyl diphosphate  (cytosol)
   Genes: (smc02856 or Annotated_BL225C.CDS.10665 or smc00122 or Annotated_BL225C.CDS.10860 or smc01334 or smb21297) or ((smc02856 or smc00122 or smc01334))

44. HMW Succinoglycan biosynthesis (rxnEPShmw)
   cpdEPSHn1 + cpdEPSi11 -> cpdEPSHn + Bactoprenyl diphosphate  (cytosol)
   Genes: smb20961 and smb20944

45. HMW Succinoglycan cleavage (rxnEPSlmw2)
   cpdEPSHn + cpdEPSLn1 -> cpdEPSLn + cpdEPSHn1  (cytosol)
   Genes: smb20955 or smb20932

46. LMW Succinoglycan biosynthesis (rxnEPSlmw)
   cpdEPSLn1 + cpdEPSi11 -> cpdEPSLn + Bactoprenyl diphosphate  (cytosol)
   Genes: smb20961 and smb20950

47. Threonine phosphate synthase (rxn01609)
   ATP + L-Threonine <-> ADP + L-Threonine phosphate  (cytosol)
   Genes: unknown gene

48. O-Succinyl-L-homoserine succinate-lyase (adding cysteine) (rxn01816_c0), EC 2.5.1.48
   Succinate + Cystathionine <-> L-Cysteine + O-Succinyl-L-homoserine  (cytosol)
   Genes: (smc02595 or smc01976 or smc01666) or ((smc02595 or smc01976 or smc01666))

49. sulphur atom for Fe_S cluster biogenesis (rxnNifS_c0)
   L-Cysteine -> L-Alanine + S  (cytosol)
   Genes: smc00529 or smc00529

50. Iron sulfur cluster assembly (rxnNifU)
   4 Fe2+ + 2 S -> cpdFe4S4  (cytosol)
   Genes: smc01006 or smc01006

51. Symbiosis cofactors (rxnSymCof_c0)
   Mg + Calomide + Oxidized glutathione + H+ + ATP + Thiamin + Pyridoxol + Molybdate + hemeO + Homocitrate + cpdFe4S4 -> cpdSymCoF  (cytosol)
   Genes: none (spontaneous)

52. N-acetylglutaminylglutamine synthase (rxnNAGGs)
   2 L-Glutamine + Acetyl-CoA <-> CoA + H2O + H+ + cpdNAGG  (cytosol)
   Genes: smb20482

53. dimethylamine monooxygenase (rxnGFC1c)
   NADH + H+ + O2 + (CH3)2NH <-> NAD + H2O + Formaldehyde + Methanamine  (cytosol)
   Genes: (smc04150 and smc04151 and smc04152 and smc04153) or (smc04150 and smc04151 and smc04152 and smc04153)

54. Stachydrine N-demethylation (rxnPBdm1)
   NADH + H+ + O2 + Stachydrine <-> NAD + H2O + Formaldehyde + cpdNMLP  (cytosol)
   Genes: Annotated_BL225C.CDS.11456 and Annotated_BL225C.CDS.11457 and Annotated_BL225C.CDS.11492

55. N-methyl-L-proline N-demethylation (rxnPBdm2)
   H2O + O2 + cpdNMLP <-> H2O2 + Formaldehyde + L-Proline  (cytosol)
   Genes: smb21570

56. Cystathionine L-homocysteine-lyase (deaminating) (rxn00950_c0), EC 4.4.1.8
   H2O + Cystathionine -> Pyruvate + NH3 + Homocysteine  (cytosol)
   Genes: smc02117 or (smc02117 or (Annotated_BL225C.CDS.11306))

57. 2-Acetolactate pyruvate-lyase (carboxylating) (rxn02185_c0), EC 2.2.1.6
   TPP + ALCTT <-> Pyruvate + 2-Hydroxyethyl-ThPP  (cytosol)
   Genes: (smc01431 and smc01430) or ((smc01431 and smc01430))

58. D-Amino acid dehydrogenase (rxn08291_c0), EC 1.4.99.1
   FAD + H2O + D-Alanine <-> FADH2 + Pyruvate + NH3  (cytosol)
   Genes: (smc03265 or smc00797 or smc03200) or ((smc00797 or smc03200))

59. (S)-2-Aceto-2-hydroxybutanoate pyruvate-lyase (carboxylating) (rxn03194_c0), EC 2.2.1.6
   2-Hydroxyethyl-ThPP + 2-Oxobutyrate <-> TPP + 2-Aceto-2-hydroxybutanoate  (cytosol)
   Genes: (smc01431 and smc01430) or ((smc01431 and smc01430))

60. 3-Phospho-D-glyceroyl phosphate phosphohydrolase (rxn01103_c0), EC 3.6.1.7
   H2O + 1,3-Bisphospho-D-glycerate -> 2 H+ + Phosphate + 3-Phosphoglycerate  (cytosol)
   Genes: smb20590

61. Dihydrolipoamide:NAD+ oxidoreductase (rxn01241_c0), EC 1.8.1.4
   NAD + Dihydrolipoamide <-> NADH + H+ + Lipoamide  (cytosol)
   Genes: (smc02487 or smc03204 or smc01035) or ((smc02487 or smc03204 or smc01035))

62. R Tartrate carboxy lyase (rxn01285_c0), EC 4.1.1.73
   H+ + Tartrate -> CO2 + Glycerate  (cytosol)
   Genes: Annotated_BL225C.CDS.10619 and Annotated_BL225C.CDS.10619

63. 3-Hydroxy-2-methylpropanoate:NAD+ oxidoreductase (rxn01480_c0), EC 1.1.1.31
   NAD + 3-Hydroxyisobutyrate <-> NADH + H+ + 3-Oxo-2-methylpropanoate  (cytosol)
   Genes: ((smb20710 or smb20751) or (smc01638 or smc02227)) or (((smc01638 or smc02227)))

64. 2-Methyl-3-oxopropanoate:NAD+ oxidoreductase (CoA-propanoylating) (rxn00671_c0), EC 1.2.1.27
   CoA + NAD + 3-Oxo-2-methylpropanoate <-> NADH + CO2 + Propionyl-CoA  (cytosol)
   Genes: smc00781 or (smc00781)

65. ATP:erythritol 4-phosphotransferase (rxn01754_c0), EC 2.7.1.27
   ATP + Phycite <-> ADP + D-Erythritol 4-phosphate  (cytosol)
   Genes: smc01623 or smc01623

66. Erythritol 4-phosphate dehydrogenase (rxnEryB)
   NAD + D-Erythritol 4-phosphate <-> NADH + H+ + D-Erythrulose  (cytosol)
   Genes: smc01620 or smc01620

67. D-erythrulose-1-P dehydrogenase (rxnEryC)
   NAD + D-Erythrulose <-> NADH + H+ + cpdERYI3  (cytosol)
   Genes: smc01616 or smc01616

68. 3-keto-erythrose-4-phosphate dehydrogenase (rxnEryD)
   NAD + cpdERYI3 <-> NADH + H+ + cpdERYI4  (cytosol)
   Genes: unknown gene

69. 3-keto-erythronate-4-phosphate decarboxylase (rxnEryE)
   cpdERYI4 <-> CO2 + Glycerone-phosphate  (cytosol)
   Genes: unknown gene

70. Glycerone phosphate phosphohydrolase (alkaline optimum) (rxn00743_c0), EC 3.1.3.1, 3.1.3.2
   H2O + Glycerone-phosphate -> H+ + Phosphate + Glycerone  (cytosol)
   Genes: (smc01907 or smc03108) or ((smc01907 or smc03108))

71. ATP:adonitol 1-phosphotransferase (rxn01754a), EC 2.7.1.27
   ATP + Ribitol <-> ADP + cpdADO1P  (cytosol)
   Genes: smc01623 or smc01623

72. Adonitol 1-phosphate dehydrogenase (rxnRbtAa)
   NAD + cpdADO1P <-> NADH + H+ + cpdXYL1P  (cytosol)
   Genes: smc01622 or smc01622

73. L-xylulose 1-phosphate aldolase (rxnLalA)
   cpdXYL1P <-> cpdRIB1P  (cytosol)
   Genes: smc01623 or smc01623

74. Adonitol 1-phosphate dehydrogenase (rxnRbtAb)
   H2O + cpdARA1P <-> H+ + ADP + cpdRIB1P  (cytosol)
   Genes: smc01622 or smc01622

75. D-ribulose 1-phosphate phosphatase (rxnRbtC)
   cpdRIB1P <-> Phosphate + D-Ribulose  (cytosol)
   Genes: smc01617 or smc01617

76. ATP:L-arabitol 1-phosphotransferase (rxn01754b), EC 2.7.1.27
   ATP + L-Lyxitol <-> ADP + cpdARA1P  (cytosol)
   Genes: smc01623 or smc01623

77. NG,NG-Dimethyl-L-arginine dimethylamidohydrolase (rxn01819_c0), EC 3.5.3.18
   H2O + NG,NG-Dimethyl-L-arginine -> Citrulline + (CH3)2NH  (cytosol)
   Genes: smb21304

78. 2-Methylpropanoyl-CoA:oxygen 2,3-oxidoreductase (rxn01923_c0), EC 1.3.99.2
   O2 + 2 Isobutyryl-CoA -> 2 H2O + 2 Methacrylyl-CoA  (cytosol)
   Genes: (Annotated_BL225C.CDS.11782 or smc01639 or Annotated_BL225C.CDS.11177) or ((smc01639))

79. 2-Acetolactate methylmutase (rxn02187_c0), EC 5.4.99.3
   ALCTT <-> 2-Oxo-3-hydroxyisovalerate  (cytosol)
   Genes: smc04346 or (smc04346)

80. O-Succinylbenzoyl-CoA 1,4-dihydroxy-2-naphthoate-lyase (rxn02898_c0), EC 4.1.3.36
   Succinylbenzoyl-CoA -> CoA + 1-4-Dihydroxy-2-naphthoate  (cytosol)
   Genes: unknown gene

81. 4a-hydroxytetrahydrobiopterin hydro-lyase (rxn03236_c0), EC 4.2.1.96
   4a-Hydroxytetrahydrobiopterin <-> H2O + Dihydrobiopterin  (cytosol)
   Genes: smc03834 or (smc03834)

82. Undecaprenyl-diphospho-N-acetylmuramoyl-(N-acetylglucosamine)- (rxn03406_c0), EC 6.3.1.2
   NH3 + ATP + Undecaprenyl-diphospho-N-acetylmuramoyl-(N-acetylglucosamine)-L-alanyl-D-glutamyl-L-lysyl-D-alanyl-D-alanine -> H+ + Phosphate + ADP + Undecaprenyl-diphospho-N-acetylmuramoyl-(N-acetylglucosamine)-L-alanyl-D-glutaminyl-L-lysyl-D-alanyl-D-alanine  (cytosol)
   Genes: smc00948 or (smc00948)

83. Undecaprenyl-diphospho-N-acetylmuramoyl-(N-acetylglucosamine)- (rxn03409_c0), EC 6.3.1.2
   NH3 + ATP + Undecaprenyl-diphospho-N-acetylmuramoyl--N-acetylglucosamine-L-ala-D-glu-meso-2-6-diaminopimeloyl-D-ala-D-ala -> H+ + Phosphate + ADP + Undecaprenyl-diphospho-N-acetylmuramoyl-(N-acetylglucosamine)-L-alanyl-D-glutaminyl-meso-2,6-diaminopimeloyl-D-alanyl-D-alanine  (cytosol)
   Genes: smc00948 or (smc00948)

84. trans-hexaprenyltranstransferase (rxn03891_c0), EC 2.5.1.-, 2.5.1.30
   Isopentenyldiphosphate + all-trans-Hexaprenyl diphosphate -> PPi + all-trans-Heptaprenyl diphosphate  (cytosol)
   Genes: unknown gene

85. rxn12008 (rxn12008_c0), EC 2.5.1.-
   Isopentenyldiphosphate + all-trans-Heptaprenyl diphosphate -> PPi + Farnesylfarnesylgeraniol  (cytosol)
   Genes: unknown gene

86. rxn03931 (rxn03931_c0), EC 3.7.1.-
   H2O + DKDI -> H+ + DKH  (cytosol)
   Genes: smc01166 or (smc01166)

87. ATP:5-dehydro-2-deoxy-D-gluconate 6-phosphotransferase (rxn03932_c0)
   ATP + DKH <-> ADP + DKHP  (cytosol)
   Genes: (smc00432 and smc01165) or ((smc00432 and smc01165))

88. nitric oxide, NAD(P)H2:oxygen oxidoreductase (rxn03990_c0), EC 1.14.12.17
   NADH + 2 O2 + 2 NO <-> NAD + H+ + 2 Nitrate  (cytosol)
   Genes: Annotated_BL225C.CDS.11659

89. nitric oxide, NADPH2:oxygen oxidoreductase (rxn03991_c0), EC 1.14.12.17
   NADPH + 2 O2 + 2 NO <-> NADP + H+ + 2 Nitrate  (cytosol)
   Genes: Annotated_BL225C.CDS.11659

90. S-adenosyl-L-methionine:(E)-prop-1-ene-1,2,3-tricarboxylate (rxn04016_c0), EC 2.1.1.144
   S-Adenosyl-L-methionine + trans-Aconitate <-> S-Adenosyl-homocysteine + (E)-3-(Methoxycarbonyl)pent-2-enedioate  (cytosol)
   Genes: smc00225 or (smc00225)

91. S-adenosyl-L-methionine:cobalt-factor-II C20-methyltransferase (rxn04046_c0), EC 2.1.1.151
   S-Adenosyl-L-methionine + Cobalt-precorrin 2 <-> H+ + S-Adenosyl-homocysteine + Cobalt-precorrin 3  (cytosol)
   Genes: smc03191 or (smc03191)

92. monomethylphosphatidylethanolamine methylation (rxnDMPE)
   S-Adenosyl-L-methionine + cpdMMPE <-> S-Adenosyl-homocysteine + cpdDMPE  (cytosol)
   Genes: smc00414 or smc00414

93. phosphatidylethanolamine methylation (rxnMMPE)
   phosphatidylethanolamine dioctadec-11-enoyl + S-Adenosyl-L-methionine <-> S-Adenosyl-homocysteine + cpdMMPE  (cytosol)
   Genes: smc00414 or smc00414

94. dimethylphosphatidylethanolamine methylation (rxnPC)
   S-Adenosyl-L-methionine + cpdDMPE <-> Lecithin + S-Adenosyl-homocysteine  (cytosol)
   Genes: smc00414 or smc00414

95. rxn04132 (rxn04132_c0)
   H2O + 5-Hydroxyisourate -> CO2 + (R)-Allantoin  (cytosol)
   Genes: smb20872 or smb21285

96. rxn04133 (rxn04133_c0)
   H2O + 5-Hydroxyisourate -> CO2 + Allantoin  (cytosol)
   Genes: none (spontaneous)

97. isochorismate:2-oxoglutarate:cyclodienyltransferase(decarboxylating, (rxn04675_c0), EC 2.5.1.64, 4.1.1.71, 4.1.3.-
   H+ + 2-Oxoglutarate + Isochorismate -> CO2 + Pyruvate + SHCHC  (cytosol)
   Genes: unknown gene

98. NCAIR synthetase and NCAIR mutase (rxn05229_c0)
   ATP + H2CO3 + AIR -> H+ + Phosphate + ADP + 5'-Phosphoribosyl-4-carboxy-5-aminoimidazole  (cytosol)
   Genes: (smc04001 and smc04002) or ((smc04001 and smc04002))

99. FACOAL140(ISO) (rxn05247_c0), EC 6.2.1.3
   CoA + H+ + ATP + fa1 -> PPi + AMP + fa1coa  (cytosol)
   Genes: (smc00592 or smc02162 or smc00965 or smc00261) or ((smc00592 or smc02162 or smc00965 or smc00261))

100. isotetradecanoyl-glycerol-3-phosphate O-acyltransferase (rxn10207_c0), EC 2.3.1.15
   Glycerol-3-phosphate + fa1coa -> CoA + 1-isotetradecanoyl-sn-glycerol 3-phosphate  (cytosol)
   Genes: (smc01362 and smc01784) or ((smc01362 and smc01784))

101. isotetradecanoyl-1-acylglycerol-3-phosphate O-acyltransferase (rxn10216_c0), EC 2.3.1.51
   fa1coa + 1-isotetradecanoyl-sn-glycerol 3-phosphate -> CoA + 1,2-diisotetradecanoyl-sn-glycerol 3-phosphate  (cytosol)
   Genes: (smc02158 or smc01116) or ((smc02158 or smc01116))

102. isotetradecanoyl-phosphatidate cytidylyltransferase (rxn10222_c0), EC 2.7.7.41
   CTP + 1,2-diisotetradecanoyl-sn-glycerol 3-phosphate <-> PPi + CDP-1,2-diisotetradecanoylglycerol  (cytosol)
   Genes: (smc02157 or smc02096) or ((smc02157 or smc02096))

103. isotetradecanoyl-CDPdiacylglycerol-serine O-phosphatidyltransferase (rxn10228_c0), EC 2.7.8.8
   L-Serine + CDP-1,2-diisotetradecanoylglycerol -> H+ + CMP + Diisotetradecanoylphosphatidylserine  (cytosol)
   Genes: smc00552 or (smc00552 or (Annotated_BL225C.CDS.4598))

104. isotetradecanoyl-phosphatidylserine decarboxylase (rxn10234_c0), EC 4.1.1.65
   2 H+ + Diisotetradecanoylphosphatidylserine <-> CO2 + Diisotetradecanoylphosphatidylethanolamine  (cytosol)
   Genes: smc00551 or (smc00551)

105. isotetradecanoyl-CDPdiacylglycerol:sn-glycerol-3-phosphate 3-phosphatidyltransferase (rxn10261_c0), EC 2.7.8.5
   Glycerol-3-phosphate + CDP-1,2-diisotetradecanoylglycerol <-> CMP + Diisotetradecanoylphosphatidylglycerophosphate  (cytosol)
   Genes: (smc02159 or smc00601) or ((smc02159 or smc00601))

106. isotetradecanoyl-Phosphatidylglycerophosphate phosphohydrolase (rxn10267_c0), EC 3.1.3.27
   H2O + Diisotetradecanoylphosphatidylglycerophosphate -> H+ + Phosphate + Diisotetradecanoylphosphatidylglycerol  (cytosol)
   Genes: smc04406 or (smc04406)

107. isotetradecanoyl-cardiolipin synthase (rxn10339_c0)
   2 Diisotetradecanoylphosphatidylglycerol <-> Glycerol + Isotetradecanoylcardiolipin (B. subtilis)  (cytosol)
   Genes: (smc02076 or smc04448) or ((smc02076 or smc04448))

108. cardiolipin synthase (periplasmic, n-C18:1) (rxn08232)
   2 Phosphatidylglycerol dioctadec-11-enoyl <-> cardiolipin tetraoctadec-11-enoyl + Glycerol  (cytosol)
   Genes: smc02076 or smc02076

109. palmitoyl-cardiolipin synthase (rxn10334_c0)
   2 Phosphatidylglycerol dihexadecanoyl <-> Glycerol + Palmitoylcardiolipin (B. subtilis)  (cytosol)
   Genes: (smc02076 or smc04448) or ((smc02076 or smc04448))

110. myristoyl-cardiolipin synthase (rxn10335_c0)
   2 Phosphatidylglycerol ditetradecanoyl <-> Glycerol + Myristoylcardiolipin (B. subtilis)  (cytosol)
   Genes: (smc02076 or smc04448) or ((smc02076 or smc04448))

111. stearoyl-cardiolipin synthase (rxn10336_c0)
   2 Phosphatidylglycerol dioctadecanoyl <-> Glycerol + Stearoylcardiolipin (B. subtilis)  (cytosol)
   Genes: (smc02076 or smc04448) or ((smc02076 or smc04448))

112. isoheptadecanoyl-cardiolipin synthase (rxn10337_c0)
   2 Diisoheptadecanoylphosphatidylglycerol <-> Glycerol + Isoheptadecanoylcardiolipin (B. subtilis)  (cytosol)
   Genes: (smc02076 or smc04448) or ((smc02076 or smc04448))

113. anteisoheptadecanoyl-cardiolipin synthase (rxn10338_c0)
   2 Dianteisoheptadecanoylphosphatidylglycerol <-> Glycerol + Anteisoheptadecanoylcardiolipin (B. subtilis)  (cytosol)
   Genes: (smc02076 or smc04448) or ((smc02076 or smc04448))

114. isopentadecanoyl-cardiolipin synthase (rxn10340_c0)
   2 Diisopentadecanoylphosphatidylglycerol <-> Glycerol + Isopentadecanoylcardiolipin (B. subtilis)  (cytosol)
   Genes: (smc02076 or smc04448) or ((smc02076 or smc04448))

115. anteisopentadecanoyl-cardiolipin synthase (rxn10341_c0)
   2 Dianteisopentadecanoylphosphatidylglycerol <-> Glycerol + Anteisopentadecanoylcardiolipin (B. subtilis)  (cytosol)
   Genes: (smc02076 or smc04448) or ((smc02076 or smc04448))

116. isohexadecanoyl-cardiolipin synthase (rxn10342_c0)
   2 Diisohexadecanoylphosphatidylglycerol <-> Glycerol + Isohexadecanoylcardiolipin (B. subtilis)  (cytosol)
   Genes: (smc02076 or smc04448) or ((smc02076 or smc04448))

117. isotetradecanoyl-Diacylglycerol kinase (rxn10255_c0), EC 2.7.1.107
   ATP + 1,2-Diisotetradecanoyl-sn-glycerol <-> ADP + 1,2-diisotetradecanoyl-sn-glycerol 3-phosphate  (cytosol)
   Genes: smc04213 or smc04213

118. FACOAL150(anteiso) (rxn05248_c0), EC 6.2.1.3
   CoA + H+ + ATP + fa4 -> PPi + AMP + fa4coa  (cytosol)
   Genes: (smc00592 or smc02162 or smc00965 or smc00261) or ((smc00592 or smc02162 or smc00965 or smc00261))

119. anteisopentadecanoyl-glycerol-3-phosphate O-acyltransferase (rxn10209_c0), EC 2.3.1.15
   Glycerol-3-phosphate + fa4coa -> CoA + 1-anteisopentadecanoyl-sn-glycerol 3-phosphate  (cytosol)
   Genes: (smc01362 and smc01784) or ((smc01362 and smc01784))

120. anteisopentadecanoyl-1-acylglycerol-3-phosphate O-acyltransferase (rxn10218_c0), EC 2.3.1.51
   fa4coa + 1-anteisopentadecanoyl-sn-glycerol 3-phosphate -> CoA + 1,2-dianteisopentadecanoyl-sn-glycerol 3-phosphate  (cytosol)
   Genes: (smc02158 or smc01116) or ((smc02158 or smc01116))

121. anteisopentadecanoyl-phosphatidate cytidylyltransferase (rxn10224_c0), EC 2.7.7.41
   CTP + 1,2-dianteisopentadecanoyl-sn-glycerol 3-phosphate <-> PPi + CDP-1,2-dianteisopentadecanoylglycerol  (cytosol)
   Genes: (smc02157 or smc02096) or ((smc02157 or smc02096))

122. anteisopentadecanoyl-CDPdiacylglycerol-serine O-phosphatidyltransferase (rxn10230_c0), EC 2.7.8.8
   L-Serine + CDP-1,2-dianteisopentadecanoylglycerol -> H+ + CMP + Dianteisopentadecanoylphosphatidylserine  (cytosol)
   Genes: smc00552 or (smc00552 or (Annotated_BL225C.CDS.4598))

123. anteisopentadecanoyl-phosphatidylserine decarboxylase (rxn10236_c0), EC 4.1.1.65
   2 H+ + Dianteisopentadecanoylphosphatidylserine <-> CO2 + Dianteisopentadecanoylphosphatidylethanolamine  (cytosol)
   Genes: smc00551 or (smc00551)

124. anteisopentadecanoyl-CDPdiacylglycerol:sn-glycerol-3-phosphate 3-phosphatidyltransferase (rxn10263_c0), EC 2.7.8.5
   Glycerol-3-phosphate + CDP-1,2-dianteisopentadecanoylglycerol <-> CMP + Dianteisopentadecanoylphosphatidylglycerophosphate  (cytosol)
   Genes: (smc02159 or smc00601) or ((smc02159 or smc00601))

125. anteisopentadecanoyl-Phosphatidylglycerophosphate phosphohydrolase (rxn10269_c0), EC 3.1.3.27
   H2O + Dianteisopentadecanoylphosphatidylglycerophosphate -> H+ + Phosphate + Dianteisopentadecanoylphosphatidylglycerol  (cytosol)
   Genes: smc04406 or (smc04406)

126. anteisopentadecanoyl-Diacylglycerol kinase (rxn10257_c0), EC 2.7.1.107
   ATP + 1,2-Dianteisopentadecanoyl-sn-glycerol <-> ADP + 1,2-dianteisopentadecanoyl-sn-glycerol 3-phosphate  (cytosol)
   Genes: smc04213 or smc04213

127. FACOAL150(ISO) (rxn05249_c0), EC 6.2.1.3
   CoA + H+ + ATP + fa3 -> PPi + AMP + fa3coa  (cytosol)
   Genes: (smc00592 or smc02162 or smc00965 or smc00261) or ((smc00592 or smc02162 or smc00965 or smc00261))

128. isopentadecanoyl-glycerol-3-phosphate O-acyltransferase (rxn10208_c0), EC 2.3.1.15
   Glycerol-3-phosphate + fa3coa -> CoA + 1-isopentadecanoyl-sn-glycerol 3-phosphate  (cytosol)
   Genes: (smc01362 and smc01784) or ((smc01362 and smc01784))

129. isopentadecanoyl-1-acylglycerol-3-phosphate O-acyltransferase (rxn10217_c0), EC 2.3.1.51
   fa3coa + 1-isopentadecanoyl-sn-glycerol 3-phosphate -> CoA + 1,2-diisopentadecanoyl-sn-glycerol 3-phosphate  (cytosol)
   Genes: (smc02158 or smc01116) or ((smc02158 or smc01116))

130. isopentadecanoyl-phosphatidate cytidylyltransferase (rxn10223_c0), EC 2.7.7.41
   CTP + 1,2-diisopentadecanoyl-sn-glycerol 3-phosphate <-> PPi + CDP-1,2-diisopentadecanoylglycerol  (cytosol)
   Genes: (smc02157 or smc02096) or ((smc02157 or smc02096))

131. isopentadecanoyl-CDPdiacylglycerol-serine O-phosphatidyltransferase (rxn10229_c0), EC 2.7.8.8
   L-Serine + CDP-1,2-diisopentadecanoylglycerol -> H+ + CMP + Diisopentadecanoylphosphatidylserine  (cytosol)
   Genes: smc00552 or (smc00552 or (Annotated_BL225C.CDS.4598))

132. isopentadecanoyl-phosphatidylserine decarboxylase (rxn10235_c0), EC 4.1.1.65
   2 H+ + Diisopentadecanoylphosphatidylserine <-> CO2 + Diisopentadecanoylphosphatidylethanolamine  (cytosol)
   Genes: smc00551 or (smc00551)